Reactions with no subsystem in Lactiplantibacillus plantarum (part 2 of 2)
Subsystem of Lactobacillus plantarum strain LP2 (Tjmoutinho/Lactobacillus), a genome-scale metabolic model of Lactiplantibacillus plantarum. It holds 285 reactions and 246 genes.

reaction | equation | compartment | EC | gene rule | PMID
rxn05377_c: 12-methyl-3-hydroxy-tetra-decanoyl-ACP hydro-lyase | 12-methyl-3-hydroxy-tetra-decanoyl-ACP → H2O + 12-methyl-trans-tetra-dec-2-enoyl-ACP | cytosol | 4.2.1.0 | - | -
rxn05437_c: 12-methyl-trans-tetra-dec-2-enoyl-ACP:NAD+ oxidoreductase (A-specific) | NADH + H+ + 12-methyl-trans-tetra-dec-2-enoyl-ACP → NAD + 12-methyl-tetra-decanoyl-ACP | cytosol | 1.3.1.0 | 1590_._467_._peg_._1392 | -
rxn05379_c: 12-methyl-tetra-decanoyl-ACP:malonyl-[acyl-carrier-protein] C-acyltransferase (decarboxylating) | Malonyl-acyl-carrierprotein- + 12-methyl-tetra-decanoyl-ACP → CO2 + ACP + 14-methyl-3-oxo-hexa-decanoyl-ACP | cytosol | 2.3.1.0 | (1590_._467_._peg_._1382 or 1590_._467_._peg_._506) and 1590_._467_._peg_._1386 | -
rxn05380_c: 14-methyl-3-oxo-hexa-decanoyl-ACP:NADP+ oxidoreductase | NADPH + H+ + 14-methyl-3-oxo-hexa-decanoyl-ACP → NADP + 14-methyl-3-hydroxy-hexa-decanoyl-ACP | cytosol | 1.1.1.0 | - | -
rxn05381_c: 14-methyl-3-hydroxy-hexa-decanoyl-ACP hydro-lyase | 14-methyl-3-hydroxy-hexa-decanoyl-ACP → H2O + 14-methyl-trans-hexa-dec-2-enoyl-ACP | cytosol | 4.2.1.0 | - | -
rxn05438_c: 14-methyl-trans-hexa-dec-2-enoyl-ACP:NAD+ oxidoreductase (A-specific) | NADH + H+ + 14-methyl-trans-hexa-dec-2-enoyl-ACP → NAD + 14-methyl-hexa-decanoyl-ACP | cytosol | 1.3.1.0 | 1590_._467_._peg_._1392 | -
rxn13783_c: DNA replication | → DNA replication | cytosol | - | 1590_._467_._peg_._1 and 1590_._467_._peg_._1244 and 1590_._467_._peg_._1334 and 1590_._467_._peg_._1350 and 1590_._467_._peg_._1531 and 1590_._467_._peg_._1532 and 1590_._467_._peg_._1539 and 1590_._467_._peg_._1564 and 1590_._467_._peg_._1573 and 1590_._467_._peg_._1574 and 1590_._467_._peg_._1581 and 1590_._467_._peg_._1865 and 1590_._467_._peg_._2 and 1590_._467_._peg_._5 and 1590_._467_._peg_._546 and 1590_._467_._peg_._552 and 1590_._467_._peg_._6 and 1590_._467_._peg_._8 and 1590_._467_._peg_._953 | -
rxn03046_c: ATP:guanidinoethyyl-methyl-phosphate phosphotransferase | ATP + Guanidinoethyl methyl phosphate ⇌ ADP + H+ + N'-Phosphoguanidinoethyl methyl phosphate | cytosol | 2.7.3.7 | 1590_._467_._peg_._681 | -
rxn00771_c: ATP:D-ribose-5-phosphate 1-phosphotransferase | ATP + H+ + ribose-5-phosphate ⇌ ADP + Ribose 1,5-bisphosphate | cytosol | 2.7.1.18 | 1590_._467_._peg_._2091 | -
rxn10304_c: isopentadecanoyl-lipoteichoic acid synthesis (n=24), linked, glucose substituted | 24 UDP-glucose + Isopentadecanoyllipoteichoic acid (n=24), linked, unsubstituted ⇌ 24 UDP + Isopentadecanoyllipoteichoic acid (n=24), linked, glucose substituted | cytosol | 2.4.1.52 | 1590_._467_._peg_._1099 or 1590_._467_._peg_._1104 or 1590_._467_._peg_._1105 or 1590_._467_._peg_._1106 | -
rxn10225_c: isohexadecanoyl-phosphatidate cytidylyltransferase | CTP + 1,2-diisohexadecanoyl-sn-glycerol 3-phosphate ⇌ PPi + H+ + CDP-1,2-diisohexadecanoylglycerol | cytosol | 2.7.7.41 | 1590_._467_._peg_._1695 | -
rxn03463_c: rxn03463 | CMP-N-acetylneuraminate + GT1a ⇌ CMP + H+ + GQ1 | cytosol | 2.4.99.8 | 1590_._467_._peg_._1322 | -
rxn03465_c: Acylneuraminyl hydrolase | Neu5Ac + GT1b ⇌ H2O + GQ1 | cytosol | 3.2.1.18 | 1590_._467_._peg_._3140 | -
rxn00816_c: Lactose galactohydrolase | H2O + LACT ⇌ D-Glucose + Galactose | cytosol | 3.2.1.108, 3.2.1.23 | 1590_._467_._peg_._3014 or 1590_._467_._peg_._3000 or 1590_._467_._peg_._3015 or 1590_._467_._peg_._3000 | -
rxn08934_c: Maltodextrin glucosidase (maltopentaose) | H2O + Maltopentaose ⇌ D-Glucose + Maltotetraose | cytosol | - | 1590_._467_._peg_._150 or 1590_._467_._peg_._164 or 1590_._467_._peg_._168 | -
rxn08935_c: Maltodextrin glucosidase (maltohexaose) | H2O + Maltohexaose ⇌ D-Glucose + Maltopentaose | cytosol | - | 1590_._467_._peg_._150 or 1590_._467_._peg_._164 or 1590_._467_._peg_._168 | -
rxn08933_c: Maltodextrin glucosidase (maltotetraose) | H2O + Maltotetraose ⇌ D-Glucose + Amylotriose | cytosol | - | 1590_._467_._peg_._150 or 1590_._467_._peg_._164 or 1590_._467_._peg_._168 | -
rxn00223_c: D-glucose aldose-ketose-isomerase | D-Glucose ⇌ D-Fructose | cytosol | 5.3.1.5 | 1590_._467_._peg_._2186 | -
rxn00547_c: ATP:D-fructose 6-phosphotransferase | ATP + D-Fructose ⇌ ADP + H+ + D-fructose-6-phosphate | cytosol | 2.7.1.1, 2.7.1.4 | 1590_._467_._peg_._160 or 1590_._467_._peg_._2814 or 1590_._467_._peg_._3147 | -
rxn00557_c: ITP:D-fructose-6-phosphate 1-phosphotransferase | ITP + D-fructose-6-phosphate ⇌ H+ + IDP + D-fructose-1,6-bisphosphate | cytosol | 2.7.1.11 | 1590_._467_._peg_._1122 or 1590_._467_._peg_._847 | -
rxn00556_c: UTP:D-fructose-6-phosphate 1-phosphotransferase | UTP + D-fructose-6-phosphate ⇌ UDP + H+ + D-fructose-1,6-bisphosphate | cytosol | 2.7.1.11 | 1590_._467_._peg_._1122 or 1590_._467_._peg_._847 | -
rxn04043_c: ADP:D-fructose-6-phosphate 1-phosphotransferase | ADP + D-fructose-6-phosphate ⇌ AMP + 2 H+ + D-fructose-1,6-bisphosphate | cytosol | 2.7.1.146 | 1590_._467_._peg_._1974 or 1590_._467_._peg_._3169 | -
rxn00554_c: CTP:D-fructose-6-phosphate 1-phosphotransferase | CTP + D-fructose-6-phosphate ⇌ H+ + CDP + D-fructose-1,6-bisphosphate | cytosol | 2.7.1.11 | 1590_._467_._peg_._1122 or 1590_._467_._peg_._847 | -
rxn00546_c: D-Mannitol-1-phosphate:NAD+ 5-oxidoreductase | NAD + D-mannitol-1-phosphate ⇌ NADH + H+ + D-fructose-6-phosphate | cytosol | 1.1.1.17 | 1590_._467_._peg_._203 or 1590_._467_._peg_._203 | -
rxn00559_c: D-mannose-6-phosphate aldose-ketose-isomerase | D-mannose-6-phosphate ⇌ D-fructose-6-phosphate | cytosol | 5.3.1.8 | 1590_._467_._peg_._2094 | -
rxn00558_c: D-glucose-6-phosphate aldose-ketose-isomerase | D-glucose-6-phosphate ⇌ D-fructose-6-phosphate | cytosol | 5.3.1.9 | 1590_._467_._peg_._2186 | -
rxn08936_c: Maltodextrin glucosidase (maltoheptaose) | H2O + Maltoheptaose ⇌ D-Glucose + Maltohexaose | cytosol | - | 1590_._467_._peg_._150 or 1590_._467_._peg_._164 or 1590_._467_._peg_._168 | -
rxn09978_c: beta-glucosidase (methyl-alpha-D-glucoside) | H2O + alpha-Methyl-D-glucoside ⇌ D-Glucose + Methanol | cytosol | 3.2.1.21 | 1590_._467_._peg_._3140 | -
rxn09979_c: beta-glucosidase | H2O + beta-Methylglucoside ⇌ D-Glucose + Methanol | cytosol | 3.2.1.21 | 1590_._467_._peg_._3140 | -
rxn03462_c: Gal-beta1->3GalNAc-beta1->4Gal-beta1->4Glc-beta1->1'Cer galactohydrolase | H2O + GA1 ⇌ Galactose + GA2 | cytosol | 3.2.1.23 | 1590_._467_._peg_._3000 | -
rxn06752_c: rxn06752 | H2O + GM2 ⇌ Neu5Ac + GA2 | cytosol | 3.2.1.18 | 1590_._467_._peg_._3140 | -
rxn06394_c: rxn06394 | Neu5Ac + LacCer ⇌ H2O + GM3 | cytosol | 3.2.1.18 | 1590_._467_._peg_._3140 | -
rxn03467_c: rxn03467 | H2O + GT1b ⇌ Neu5Ac + GD1b | cytosol | 3.2.1.18 | 1590_._467_._peg_._3140 | -
rxn06760_c: rxn06760 | Neu5Ac + GM1 ⇌ H2O + GD1a | cytosol | 3.2.1.18 | 1590_._467_._peg_._3140 | -
rxn03185_c: rxn03185 | CMP-N-acetylneuraminate + GD1a ⇌ CMP + H+ + GT1b | cytosol | 2.4.99.8 | 1590_._467_._peg_._1322 | -
rxn06759_c: rxn06759 | CMP-N-acetylneuraminate + GM1 ⇌ CMP + H+ + GD1b | cytosol | 2.4.99.8 | 1590_._467_._peg_._1322 | -
rxn05814_c: ATP:nucleoside-phosphate phosphotransferase | ATP + Nucleoside phosphate ⇌ ADP + NDP | cytosol | 2.7.4.4 | 1590_._467_._peg_._1331 | -
rxn10317_c: myristoyl-lipoteichoic acid synthesis (n=24), unlinked, D-alanine substituted | 24 ATP + 24 D-Alanine + Myristoyllipoteichoic acid (n=24), linked, unsubstituted → 24 PPi + 24 AMP + 50 H+ + Myristoyllipoteichoic acid (n=24), linked, D-alanine substituted | cytosol | - | 1590_._467_._peg_._1665 | -
rxn00953_c: L-Serine hydro-lyase (adding homocysteine) | L-Serine + Homocysteine ⇌ H2O + Cystathionine | cytosol | 4.2.1.22 | 1590_._467_._peg_._222 or 1590_._467_._peg_._222 | -
rxn08308_c: CDP-diacylglycerol synthetase (n-C14:1) | CTP + 1,2-ditetradec-7-enoyl-sn-glycerol 3-phosphate ⇌ PPi + H+ + CDP-1,2-ditetradec-7-enoylglycerol | cytosol | 2.7.7.41 | 1590_._467_._peg_._1695 | -
rxn08971_c: NADH dehydrogenase (menaquinone-8 & 0 protons) | NADH + H+ + Menaquinone 8 → NAD + Menaquinol 8 | cytosol | 1.6.5.3 | 1590_._467_._peg_._272 | -
rxn08976_c: quinone reductase | NADH + H+ + 2-Demethylmenaquinone 8 ⇌ NAD + 2-Demethylmenaquinol 8 | cytosol | 1.6.5.2, 1.6.5.3 | 1590_._467_._peg_._272 | -
rxn02687_c: rxn02687 | NAD + (R)-Mandelate ⇌ NADH + H+ + Benzoylformate | cytosol | 1.1.1.379, 1.2.1.- | 1590_._467_._peg_._2241 | -
rxn02703_c: ATP:sedoheptulose 1-phosphotransferase | ATP + Volemulose ⇌ ADP + Sedoheptulose 1-phosphate | cytosol | 2.7.1.3 | 1590_._467_._peg_._742 | -
rxn08521_c: reduced-riboflavin:NAD+ oxidoreductase | NADH + 2 H+ + Riboflavin ⇌ NAD + Reduced riboflavin | cytosol | 1.5.1.30, 1.5.1.41 | 1590_._467_._peg_._1319 | -
rxn02113_c: 2-Acetolactate carboxy-lyase | H+ + ALCTT → CO2 + ACTN | cytosol | 4.1.1.5 | 1590_._467_._peg_._1675 | -
rxn10060_c: NAD kinase (dTTP) | NAD + TTP ⇌ NADP + H+ + dTDP | cytosol | 2.7.1.23 | 1590_._467_._peg_._1946 | -
rxn12638_c: methionyl aminopeptidase | H2O + gly-pro-L → Glycine + L-Proline | cytosol | - | 1590_._467_._peg_._223 or 1590_._467_._peg_._1315 | -
rxn10222_c: isotetradecanoyl-phosphatidate cytidylyltransferase | CTP + 1,2-diisotetradecanoyl-sn-glycerol 3-phosphate ⇌ PPi + H+ + CDP-1,2-diisotetradecanoylglycerol | cytosol | 2.7.7.41 | 1590_._467_._peg_._1695 | -
rxn08792_c: lactate oxidation | L-Lactate + Ubiquinone-8 → Pyruvate + Ubiquinol-8 | cytosol | 1.1.2.3 | 1590_._467_._peg_._1056 or 1590_._467_._peg_._2064 or 1590_._467_._peg_._310 or 1590_._467_._peg_._460 or 1590_._467_._peg_._917 | -
rxn02185_c: 2-Acetolactate pyruvate-lyase (carboxylating) | TPP + ALCTT ⇌ Pyruvate + 2-Hydroxyethyl-ThPP | cytosol | 2.2.1.6 | 1590_._467_._peg_._842 | -
rxn03848_c: Biuret amidohydrolase | H2O + H+ + Biuret ⇌ CO2 + NH3 + Urea | cytosol | 3.5.1.84 | 1590_._467_._peg_._1887 or 1590_._467_._peg_._2556 | -
rxn00798_c: D-ribose aldose-ketose-isomerase | D-Ribose ⇌ D-Ribulose | cytosol | 5.3.1.20 | 1590_._467_._peg_._1369 | -
rxn10322_c: isopentadecanoyl-lipoteichoic acid synthesis (n=24), unlinked, D-alanine substituted | 24 ATP + 24 D-Alanine + Isopentadecanoyllipoteichoic acid (n=24), linked, unsubstituted → 24 PPi + 24 AMP + 48 H+ + Isopentadecanoyllipoteichoic acid (n=24), linked, D-alanine substituted | cytosol | - | 1590_._467_._peg_._1665 | -
rxn05450_c: 14-methyl-trans-pentadec-2-enoyl-ACP:NAD+ oxidoreductase (A-specific) | NADH + H+ + 14-methyl-trans-pentadec-2-enoyl-ACP → NAD + 14-methyl-pentadecanoyl-ACP | cytosol | 1.3.1.0 | 1590_._467_._peg_._1392 | -
rxn03406_c: Undecaprenyl-diphospho-N-acetylmuramoyl-(N-acetylglucosamine)- | ATP + NH3 + Undecaprenyl-diphospho-N-acetylmuramoyl-(N-acetylglucosamine)-L-alanyl-D-glutamyl-L-lysyl-D-alanyl-D-alanine → ADP + Phosphate + H+ + Undecaprenyl-diphospho-N-acetylmuramoyl-(N-acetylglucosamine)-L-alanyl-D-glutaminyl-L-lysyl-D-alanyl-D-alanine | cytosol | 6.3.1.2 | 1590_._467_._peg_._1303 | -
rxn05448_c: 10-methyl-trans-undec-2-enoyl-ACP:NAD+ oxidoreductase (A-specific) | NADH + H+ + 10-methyl-trans-undec-2-enoyl-ACP → NAD + 10-methyl-undecanoyl-ACP | cytosol | 1.3.1.0 | 1590_._467_._peg_._1392 | -
rxn05425_c: 10-methyl-undecanoyl-ACP:malonyl-[acyl-carrier-protein] C-acyltransferase (decarboxylating) | Malonyl-acyl-carrierprotein- + 10-methyl-undecanoyl-ACP → CO2 + ACP + 12-methyl-3-oxo-tridecanoyl-ACP | cytosol | 2.3.1.0 | (1590_._467_._peg_._1382 or 1590_._467_._peg_._506) and 1590_._467_._peg_._1386 | -
rxn05446_c: 6-methyl-trans-hept-2-enoyl-ACP:NAD+ oxidoreductase (A-specific) | NADH + H+ + 6-methyl-trans-hept-2-enoyl-ACP → NAD + 6-methyl-heptanoyl-ACP | cytosol | 1.3.1.0 | 1590_._467_._peg_._1392 | -
rxn05417_c: 6-methyl-heptanoyl-ACP:malonyl-[acyl-carrier-protein] C-acyltransferase (decarboxylating) | Malonyl-acyl-carrierprotein- + 6-methyl-heptanoyl-ACP → CO2 + ACP + 8-methyl-3-oxo-nonanoyl-ACP | cytosol | 2.3.1.0 | (1590_._467_._peg_._1382 or 1590_._467_._peg_._506) and 1590_._467_._peg_._1386 | -
rxn09562_c: guanylate kinase (GMP:dATP) | H+ + dATP + GMP ⇌ GDP + dADP | cytosol | - | 1590_._467_._peg_._1331 | -
rxn03282_c: rxn03282 | NAD + 5beta-Cholestane-3alpha,7alpha,26-triol ⇌ NADH + H+ + 3alpha,7alpha-Dihydroxy-5beta-cholestan-26-al | cytosol | 1.1.1.1 | 1590_._467_._peg_._1377 or 1590_._467_._peg_._2498 or 1590_._467_._peg_._2656 or 1590_._467_._peg_._289 or 1590_._467_._peg_._3171 | -
rxn01259_c: Isomaltose 6-alpha-D-glucanohydrolase | H2O + Brachiose → 2 D-Glucose | cytosol | 3.2.1.10 | 1590_._467_._peg_._150 or 1590_._467_._peg_._164 or 1590_._467_._peg_._168 | -
rxn13784_c: RNA transcription | → RNA transcription | cytosol | - | 1590_._467_._peg_._1349 and 1590_._467_._peg_._1634 and 1590_._467_._peg_._1688 and 1590_._467_._peg_._3193 and 1590_._467_._peg_._32 and 1590_._467_._peg_._33 and 1590_._467_._peg_._853 and 1590_._467_._peg_._854 and 1590_._467_._peg_._885 | -
rxn11684_c: farnesyl-diphosphate:farnesyl-diphosphate farnesyltransferase (4,4'-diapophytoene forming) | 2 PPi + 2 H+ + Dehydrosqualene → 2 Farnesyldiphosphate | cytosol | 2.5.1.96 | 1590_._467_._peg_._2841 | -
rxn02584_c: N-Methylhexanamide amidohydrolase | H2O + N-Methylhexanamide ⇌ Methanamine + Hexanoate | cytosol | 3.5.1.39 | 1590_._467_._peg_._2016 | -
rxn08306_c: CDP-diacylglycerol synthetase (n-C12:0) | CTP + 1,2-didodecanoyl-sn-glycerol 3-phosphate ⇌ PPi + H+ + CDP-1,2-didodecanoylglycerol | cytosol | 2.7.7.41 | 1590_._467_._peg_._1695 | -
rxn02379_c: alpha-D-Hexose 1-phosphate 1,6-phosphomutase | alpha-D-Hexose 1-phosphate ⇌ alpha-D-Hexose 6-phosphate | cytosol | 5.4.2.2 | 1590_._467_._peg_._27 or 1590_._467_._peg_._57 | -
rxn01133_c: Acetyl-CoA:maltose O-acetyltransferase | Acetyl-CoA + Maltose → CoA + Acetyl-maltose | cytosol | 2.3.1.79 | 1590_._467_._peg_._3066 | -
rxn10321_c: isotetradecanoyl-lipoteichoic acid synthesis (n=24), unlinked, D-alanine substituted | 24 ATP + 24 D-Alanine + Isotetradecanoyllipoteichoic acid (n=24), linked, unsubstituted → 24 PPi + 24 AMP + 48 H+ + Isotetradecanoyllipoteichoic acid (n=24), linked, D-alanine substituted | cytosol | - | 1590_._467_._peg_._1665 | -
rxn12643_c: aminopeptidase | H2O + Ala-Leu → L-Alanine + L-Leucine | cytosol | 3.4.13.18 | 1590_._467_._peg_._223 or 1590_._467_._peg_._1315 | -
rxn05872_c: Secondary_alcohol:NAD+ oxidoreductase | NAD + Secondary alcohol ⇌ NADH + H+ + Ketone | cytosol | 1.1.1.1 | 1590_._467_._peg_._1377 or 1590_._467_._peg_._2498 or 1590_._467_._peg_._2656 or 1590_._467_._peg_._289 or 1590_._467_._peg_._3171 | -
rxn10299_c: myristoyl-lipoteichoic acid synthesis (n=24), linked, glucose substituted | 24 UDP-glucose + Myristoyllipoteichoic acid (n=24), linked, unsubstituted ⇌ 24 UDP + Myristoyllipoteichoic acid (n=24), linked, glucose substituted | cytosol | 2.4.1.52 | 1590_._467_._peg_._1099 or 1590_._467_._peg_._1104 or 1590_._467_._peg_._1105 or 1590_._467_._peg_._1106 | -
rxn13782_c: Protein biosynthesis | → Protein biosynthesis | cytosol | - | (1590_._467_._peg_._1292 or 1590_._467_._peg_._529) and (1590_._467_._peg_._1447 or 1590_._467_._peg_._800) and (1590_._467_._peg_._423 or 1590_._467_._peg_._848) and 1590_._467_._peg_._11 and 1590_._467_._peg_._1110 and 1590_._467_._peg_._1163 and 1590_._467_._peg_._1245 and 1590_._467_._peg_._1247 and 1590_._467_._peg_._1248 and 1590_._467_._peg_._1281 and 1590_._467_._peg_._1282 and 1590_._467_._peg_._1312 and 1590_._467_._peg_._1314 and 1590_._467_._peg_._1335 and 1590_._467_._peg_._1343 and 1590_._467_._peg_._1354 and 1590_._467_._peg_._1358 and 1590_._467_._peg_._1636 and 1590_._467_._peg_._1637 and 1590_._467_._peg_._1644 and 1590_._467_._peg_._1651 and 1590_._467_._peg_._1652 and 1590_._467_._peg_._1700 and 1590_._467_._peg_._1863 and 1590_._467_._peg_._1864 and 1590_._467_._peg_._1916 and 1590_._467_._peg_._1940 and 1590_._467_._peg_._1997 and 1590_._467_._peg_._2033 and 1590_._467_._peg_._2043 and 1590_._467_._peg_._2443 and 1590_._467_._peg_._3194 and 1590_._467_._peg_._376 and 1590_._467_._peg_._395 and 1590_._467_._peg_._431 and 1590_._467_._peg_._467 and 1590_._467_._peg_._472 and 1590_._467_._peg_._523 and 1590_._467_._peg_._524 and 1590_._467_._peg_._534 and 1590_._467_._peg_._535 and 1590_._467_._peg_._7 and 1590_._467_._peg_._856 and 1590_._467_._peg_._857 and 1590_._467_._peg_._860 and 1590_._467_._peg_._861 and 1590_._467_._peg_._862 and 1590_._467_._peg_._863 and 1590_._467_._peg_._864 and 1590_._467_._peg_._865 and 1590_._467_._peg_._866 and 1590_._467_._peg_._867 and 1590_._467_._peg_._868 and 1590_._467_._peg_._869 and 1590_._467_._peg_._870 and 1590_._467_._peg_._871 and 1590_._467_._peg_._872 and 1590_._467_._peg_._873 and 1590_._467_._peg_._874 and 1590_._467_._peg_._875 and 1590_._467_._peg_._876 and 1590_._467_._peg_._877 and 1590_._467_._peg_._878 and 1590_._467_._peg_._879 and 1590_._467_._peg_._883 and 1590_._467_._peg_._884 and 1590_._467_._peg_._886 and 1590_._467_._peg_._898 and 1590_._467_._peg_._899 and 1590_._467_._peg_._9 and 1590_._467_._peg_._956 and 1590_._467_._peg_._957 and 1590_._467_._peg_._958 | -
rxn08310_c: CDP-diacylglycerol synthetase (n-C16:1) | CTP + 1,2-dihexadec-9-enoyl-sn-glycerol 3-phosphate ⇌ PPi + H+ + CDP-1,2-dihexadec-9-enoylglycerol | cytosol | 2.7.7.41 | 1590_._467_._peg_._1695 | -
rxn10224_c: anteisopentadecanoyl-phosphatidate cytidylyltransferase | CTP + 1,2-dianteisopentadecanoyl-sn-glycerol 3-phosphate ⇌ PPi + H+ + CDP-1,2-dianteisopentadecanoylglycerol | cytosol | 2.7.7.41 | 1590_._467_._peg_._1695 | -
rxn10316_c: palmitoyl-lipoteichoic acid synthesis (n=24), unlinked, D-alanine substituted | 24 ATP + 24 D-Alanine + Palmitoyllipoteichoic acid (n=24), linked, unsubstituted → 24 PPi + 24 AMP + 48 H+ + Palmitoyllipoteichoic acid (n=24), linked, D-alanine substituted | cytosol | - | 1590_._467_._peg_._1665 | -
rxn10324_c: isohexadecanoyl-lipoteichoic acid synthesis (n=24), unlinked, D-alanine substituted | 24 ATP + 24 D-Alanine + Isohexadecanoyllipoteichoic acid (n=24), linked, unsubstituted → 24 PPi + 24 AMP + 48 H+ + Isohexadecanoyllipoteichoic acid (n=24), linked, D-alanine substituted | cytosol | - | 1590_._467_._peg_._1665 | -
rxn09989_c: Maltodextrin glucosidase (dextrin) | 5 H2O + Dextrin → 6 D-Glucose | cytosol | - | 1590_._467_._peg_._150 or 1590_._467_._peg_._164 or 1590_._467_._peg_._168 | -
rxn10305_c: anteisopentadecanoyl-lipoteichoic acid synthesis (n=24), linked, glucose substituted | 24 UDP-glucose + Anteisopentadecanoyllipoteichoic acid (n=24), linked, unsubstituted ⇌ 24 UDP + Anteisopentadecanoyllipoteichoic acid (n=24), linked, glucose substituted | cytosol | 2.4.1.52 | 1590_._467_._peg_._1099 or 1590_._467_._peg_._1104 or 1590_._467_._peg_._1105 or 1590_._467_._peg_._1106 | -
rxn02737_c: UDPglucosamine 4-epimerase | UDP-glucosamine ⇌ UDP-galactosamine | cytosol | 5.1.3.16 | 1590_._467_._peg_._1001 or 1590_._467_._peg_._1845 or 1590_._467_._peg_._3012 or 1590_._467_._peg_._556 | -
rxn08025_c: Arbutin 6-phosphate glucohydrolase | H2O + Arbutin-6P ⇌ D-glucose-6-phosphate + Quinol | cytosol | 3.2.1.86 | 1590_._467_._peg_._1172 or 1590_._467_._peg_._2415 or 1590_._467_._peg_._2416 or 1590_._467_._peg_._2620 or 1590_._467_._peg_._2728 or 1590_._467_._peg_._3036 or 1590_._467_._peg_._3039 or 1590_._467_._peg_._3040 or 1590_._467_._peg_._382 or 1590_._467_._peg_._738 | -
rxn04020_c: trehalose 6-phosphate:phosphate b-D-glucosyltransferase | Phosphate + Trehalose 6-phosphate ⇌ D-glucose-6-phosphate + beta-D-Glucose 1-phosphate | cytosol | 2.4.1.216 | 1590_._467_._peg_._28 | -
rxn09992_c: 6-phospho-beta-glucosidase | H2O + Salicin-6P → D-glucose-6-phosphate + Saligenin | cytosol | - | 1590_._467_._peg_._1172 or 1590_._467_._peg_._2415 or 1590_._467_._peg_._2416 or 1590_._467_._peg_._2620 or 1590_._467_._peg_._2728 or 1590_._467_._peg_._3036 or 1590_._467_._peg_._3039 or 1590_._467_._peg_._3040 or 1590_._467_._peg_._382 or 1590_._467_._peg_._738 | -
rxn00265_c: citrate oxaloacetate-lyase (forming acetate from the pro-S carboxymethyl group of citrate) | Citrate ⇌ Acetate + Oxaloacetate | cytosol | 4.1.3.6 | 1590_._467_._peg_._923 or 1590_._467_._peg_._924 or 1590_._467_._peg_._922 | -
rxn01754_c: ATP:erythritol 4-phosphotransferase | ATP + Phycite ⇌ ADP + D-Erythritol 4-phosphate | cytosol | 2.7.1.27 | 1590_._467_._peg_._327 or 1590_._467_._peg_._673 | -
rxn05460_c: 3-Oxooctodecanoyl-ACP:malonyl-[acyl-carrier-protein] C-acyltransferase (decarboxylating) | hexadecanoyl-acp + Malonyl-acyl-carrierprotein- → CO2 + ACP + 3-Oxooctodecanoyl-ACP | cytosol | 2.3.1.0 | (1590_._467_._peg_._1382 or 1590_._467_._peg_._506) and 1590_._467_._peg_._1386 | -
rxn04132_c: rxn04132 | H2O + 5-Hydroxyisourate → CO2 + H+ + (R)-Allantoin | cytosol | - | - | -
rxn08793_c: L-Lactate dehydrogenase (menaquinone) | L-Lactate + Menaquinone 8 → Pyruvate + Menaquinol 8 | cytosol | 1.1.2.3 | 1590_._467_._peg_._1056 or 1590_._467_._peg_._2064 or 1590_._467_._peg_._310 or 1590_._467_._peg_._460 or 1590_._467_._peg_._917 | -
rxn10323_c: anteisopentadecanoyl-lipoteichoic acid synthesis (n=24), unlinked, D-alanine substituted | 24 ATP + 24 D-Alanine + Anteisopentadecanoyllipoteichoic acid (n=24), linked, unsubstituted → 24 PPi + 24 AMP + 47 H+ + Anteisopentadecanoyllipoteichoic acid (n=24), linked, D-alanine substituted | cytosol | - | 1590_._467_._peg_._1665 | -
rxn03378_c: Se-Adenosylselenohomocysteine hydrolase | H2O + Se-Adenosylselenohomocysteine ⇌ Adenosine + Selenohomocysteine | cytosol | 3.3.1.1 | 1590_._467_._peg_._1372 | -
rxn03380_c: L-Serine hydro-lyase (adding homocysteine) | L-Serine + Selenohomocysteine ⇌ H2O + Selenocystathionine | cytosol | 4.2.1.22 | 1590_._467_._peg_._222 | -
rxn06197_c: ATP:protein-L-histidine N(pi)-phosphotransferase | ATP + Protein histidine ⇌ ADP + H+ + Protein N-pros-phosphohistidine | cytosol | 2.7.13.1 | 1590_._467_._peg_._184 or 1590_._467_._peg_._1966 or 1590_._467_._peg_._269 | -
rxn10303_c: isotetradecanoyl-lipoteichoic acid synthesis (n=24), linked, glucose substituted | 24 UDP-glucose + Isotetradecanoyllipoteichoic acid (n=24), linked, unsubstituted ⇌ 24 UDP + Isotetradecanoyllipoteichoic acid (n=24), linked, glucose substituted | cytosol | 2.4.1.52 | 1590_._467_._peg_._1099 or 1590_._467_._peg_._1104 or 1590_._467_._peg_._1105 or 1590_._467_._peg_._1106 | -
rxn08312_c: CDP-diacylglycerol synthetase (n-C18:1) | CTP + 1,2-dioctadec-11-enoyl-sn-glycerol 3-phosphate ⇌ PPi + H+ + CDP-1,2-dioctadec-11-enoylglycerol | cytosol | 2.7.7.41 | 1590_._467_._peg_._1695 | -
rxn06750_c: rxn06750 | CMP-N-acetylneuraminate + GM2 ⇌ CMP + H+ + GD2 | cytosol | 2.4.99.8 | 1590_._467_._peg_._1322 | -
rxn08309_c: CDP-diacylglycerol synthetase (n-C16:0) | CTP + 1,2-dihexadecanoyl-sn-glycerol 3-phosphate ⇌ PPi + H+ + CDP-1,2-dihexadecanoylglycerol | cytosol | 2.7.7.41 | 1590_._467_._peg_._1695 | -
rxn03892_c: PPTT | Isopentenyldiphosphate + pendp → PPi + H+ + all-trans-Hexaprenyl diphosphate | cytosol | 2.5.1.-, 2.5.1.33 | (1590_._467_._peg_._887 or 1590_._467_._peg_._944) or 1590_._467_._peg_._888 | -
rxn03891_c: trans-hexaprenyltranstransferase | Isopentenyldiphosphate + all-trans-Hexaprenyl diphosphate → PPi + H+ + all-trans-Heptaprenyl diphosphate | cytosol | 2.5.1.-, 2.5.1.30 | (1590_._467_._peg_._887 or 1590_._467_._peg_._944) and 1590_._467_._peg_._888 | -
rxn12008_c: rxn12008 | Isopentenyldiphosphate + all-trans-Heptaprenyl diphosphate → PPi + H+ + Farnesylfarnesylgeraniol | cytosol | 2.5.1.- | - | -
rxn05445_c: 4-methyl-trans-pent-2-enoyl-ACP:NAD+ oxidoreductase (A-specific) | NADH + H+ + 4-methyl-trans-pent-2-enoyl-ACP → NAD + 4-methyl-pentanoyl-ACP | cytosol | 1.3.1.0 | 1590_._467_._peg_._1392 | -
rxn05413_c: 4-methyl-pentanoyl-ACP:malonyl-[acyl-carrier-protein] C-acyltransferase (decarboxylating) | Malonyl-acyl-carrierprotein- + 4-methyl-pentanoyl-ACP → CO2 + ACP + 6-methyl-3-oxo-heptanoyl-ACP | cytosol | 2.3.1.0 | (1590_._467_._peg_._1382 or 1590_._467_._peg_._506) and 1590_._467_._peg_._1386 | -
rxn05449_c: 12-methyl-trans-tridec-2-enoyl-ACP:NAD+ oxidoreductase (A-specific) | NADH + H+ + 12-methyl-trans-tridec-2-enoyl-ACP → NAD + 12-methyl-tridecanoyl-ACP | cytosol | 1.3.1.0 | 1590_._467_._peg_._1392 | -
rxn05429_c: 12-methyl-tridecanoyl-ACP:malonyl-[acyl-carrier-protein] C-acyltransferase (decarboxylating) | Malonyl-acyl-carrierprotein- + 12-methyl-tridecanoyl-ACP → CO2 + ACP + 14-methyl-3-oxo-pentadecanoyl-ACP | cytosol | 2.3.1.0 | (1590_._467_._peg_._1382 or 1590_._467_._peg_._506) and 1590_._467_._peg_._1386 | -
rxn06870_c: [Protein]-L-serine epimerase | Protein serine ⇌ [Protein]-D-serine | cytosol | 5.1.1.16 | 1590_._467_._peg_._1989 | -
rxn00773_c: ADP:D-ribose-5-phosphate adenylyltransferase | ADP + ribose-5-phosphate ⇌ Phosphate + ADPribose | cytosol | 2.7.7.35 | 1590_._467_._peg_._1058 or 1590_._467_._peg_._994 | -
rxn06728_c: CMP-N-acetylneuraminate:alpha-N-acetylneuraminyl-2,3-beta-D-galactoside alpha-2,8-N-acetylneuraminyltransferase | CMP-N-acetylneuraminate + alpha-N-Acetylneuraminyl-2,3-beta-D-galactosyl-R ⇌ CMP + H+ + alpha-N-Acetylneuraminyl-2,8-alpha-N-acetylneuraminyl-2,3-beta-D- galactosyl-R | cytosol | 2.4.99.8 | 1590_._467_._peg_._1322 | -
rxn10306_c: isohexadecanoyl-lipoteichoic acid synthesis (n=24), linked, glucose substituted | 24 UDP-glucose + Isohexadecanoyllipoteichoic acid (n=24), linked, unsubstituted ⇌ 24 UDP + Isohexadecanoyllipoteichoic acid (n=24), linked, glucose substituted | cytosol | 2.4.1.52 | 1590_._467_._peg_._1099 or 1590_._467_._peg_._1104 or 1590_._467_._peg_._1105 or 1590_._467_._peg_._1106 | -
rxn02391_c: Lysolecithin 2,3-acylmutase | 3-Lysolecithin ⇌ 2-Lysolecithin | cytosol | 5.4.1.1 | 1590_._467_._peg_._660 | -
rxn06322_c: ADP:alpha-D-aldose-1-phosphate adenylyltransferase | ADP + beta-L-Aldose 1-phosphate ⇌ Phosphate + H+ + ADP-aldose | cytosol | 2.7.7.36 | 1590_._467_._peg_._1154 | -
rxn10223_c: isopentadecanoyl-phosphatidate cytidylyltransferase | CTP + 1,2-diisopentadecanoyl-sn-glycerol 3-phosphate ⇌ PPi + H+ + CDP-1,2-diisopentadecanoylglycerol | cytosol | 2.7.7.41 | 1590_._467_._peg_._1695 | -
rxn01241_c: Dihydrolipoamide:NAD+ oxidoreductase | NAD + Dihydrolipoamide ⇌ NADH + H+ + Lipoamide | cytosol | 1.8.1.4 | 1590_._467_._peg_._1883 | -
rxn00608_c: 6-phospho-beta-D-glucosyl-(1->4)-D-glucose 6-phosphoglucohydrolase | H2O + cellobiose 6-phoshate → D-Glucose + D-glucose-6-phosphate | cytosol | 3.2.1.86 | (1590_._467_._peg_._1172 or 1590_._467_._peg_._2415 or 1590_._467_._peg_._2416 or 1590_._467_._peg_._2620 or 1590_._467_._peg_._2728 or 1590_._467_._peg_._3036 or 1590_._467_._peg_._3039 or 1590_._467_._peg_._3040 or 1590_._467_._peg_._382 or 1590_._467_._peg_._738) or (1590_._467_._peg_._1172 or 1590_._467_._peg_._2415 or 1590_._467_._peg_._2416 or 1590_._467_._peg_._2620 or 1590_._467_._peg_._2728 or 1590_._467_._peg_._3036 or 1590_._467_._peg_._3039 or 1590_._467_._peg_._3040 or 1590_._467_._peg_._382 or 1590_._467_._peg_._738) | -
rxn05447_c: 8-methyl-trans-non-2-enoyl-ACP:NAD+ oxidoreductase (A-specific) | NADH + H+ + 8-methyl-trans-non-2-enoyl-ACP → NAD + 8-methyl-nonanoyl-ACP | cytosol | 1.3.1.0 | 1590_._467_._peg_._1392 | -
rxn05421_c: 8-methyl-nonanoyl-ACP:malonyl-[acyl-carrier-protein] C-acyltransferase (decarboxylating) | Malonyl-acyl-carrierprotein- + 8-methyl-nonanoyl-ACP → CO2 + ACP + 10-methyl-3-oxo-undecanoyl-ACP | cytosol | 2.3.1.0 | (1590_._467_._peg_._1382 or 1590_._467_._peg_._506) and 1590_._467_._peg_._1386 | -
rxn03409_c: Undecaprenyl-diphospho-N-acetylmuramoyl-(N-acetylglucosamine)- | ATP + NH3 + Undecaprenyl-diphospho-N-acetylmuramoyl--N-acetylglucosamine-L-ala-D-glu-meso-2-6-diaminopimeloyl-D-ala-D-ala → ADP + Phosphate + H+ + Undecaprenyl-diphospho-N-acetylmuramoyl-(N-acetylglucosamine)-L-alanyl-D-glutaminyl-meso-2,6-diaminopimeloyl-D-alanyl-D-alanine | cytosol | 6.3.1.2 | 1590_._467_._peg_._1303 | -
rxn10052_c: adenylate kinase (Inorganic triphosphate) | AMP + Triphosphate ⇌ ADP + PPi | cytosol | - | 1590_._467_._peg_._881 | -
rxn04133_c: rxn04133 | H2O + 5-Hydroxyisourate → CO2 + H+ + Allantoin | cytosol | - | - | -
rxn00231_c: Acetamide amidohydrolase | H2O + Acetamide → NH3 + Acetate | cytosol | 3.5.1.4 | 1590_._467_._peg_._375 | -
rxn09296_c: hydrogen peroxide reductase (thioredoxin) | H2O2 + trdrd → 2 H2O + trdox | cytosol | 1.11.1.- | Thioredoxin or Thioredoxin or Thioredoxin | -
rxn05464_c: trans-Octodec-2-enoyl-ACP:NAD+ oxidoreductase (A-specific) | NADH + H+ + trans-Octodec-2-enoyl-ACP → NAD + Octodecanoyl-ACP | cytosol | 1.3.1.0 | 1590_._467_._peg_._1392 | -
rxn08307_c: CDP-diacylglycerol synthetase (n-C14:0) | CTP + 1,2-ditetradecanoyl-sn-glycerol 3-phosphate ⇌ PPi + H+ + CDP-1,2-ditetradecanoylglycerol | cytosol | 2.7.7.41 | 1590_._467_._peg_._1695 | -
rxn00905_c: 2-dehydropantoate formaldehyde-lyase (3-methyl-2-oxobutanoate-forming) | 2-Dehydropantoate ⇌ Formaldehyde + 3-Methyl-2-oxobutanoate | cytosol | 2.1.2.11, 4.1.2.12 | 1590_._467_._peg_._2362 | -
rxn03618_c: formaldehyde:NAD+ oxidoreductase (mycothiol-formylating) | NAD + Formaldehyde + Mycothiol ⇌ NADH + H+ + S-Formylmycothiol | cytosol | 1.2.1.-, 1.2.1.66 | 1590_._467_._peg_._2241 | -
rxn11584_c: rxn11584 | H2O + Aryl dialkyl phosphate ⇌ H+ + Phenol + Dialkyl phosphate | cytosol | 3.1.8.1 | 1590_._467_._peg_._558 | -
rxn10192_c: CDP-glycerol:poly(glycerophosphate) glycerophosphotransferase | 45 CDPglycerol + N-Acetyl-beta-D-mannosaminyl-1,4-N-acetyl-D- glucosaminyldiphosphoundecaprenol → 45 CMP + 45 H+ + Prenol-45n teichoic acid | cytosol | 2.7.8.12 | - | -
rxn10193_c: Poly(glycerol-phosphate) alpha-glucosyltransferase | 45 UDP-glucose + Prenol-45n teichoic acid ⇌ 45 UDP + Prenol-45n teichoic acid-glucose substituted | cytosol | 2.4.1.52 | 1590_._467_._peg_._1099 or 1590_._467_._peg_._1104 or 1590_._467_._peg_._1105 or 1590_._467_._peg_._1106 | -
rxn10191_c: D-alanine-poly(phosphoribitol) ligase | 45 ATP + 45 D-Alanine + Prenol-45n teichoic acid → 45 PPi + 45 AMP + 90 H+ + Prenol-45n teichoic acid-alanine substituted | cytosol | 6.1.1.13 | 1590_._467_._peg_._1665 and 1590_._467_._peg_._1667 and 1590_._467_._peg_._1668 | -
rxn12225_c: 2-octaprenylphenol hydroxylase | O2 + 2 2-Octaprenylphenol → 2 2-Octaprenyl-6-hydroxyphenol | cytosol | - | - | -
rxn12224_c: 2-octaprenyl-6-methoxyphenol hydroxylase | O2 + 2-Octaprenyl-6-methoxyphenol → H2O + 2-Octaprenyl-6-methoxy-1,4-benzoquinone | cytosol | - | - | -
rxn08843_c: Lysophospholipase L2 (2-acylglycerophosphoethanolamine, n-C18:0) | H+ + Glycerophosphoethanolamine + ocdca → H2O + 2-Acyl-sn-glycero-3-phosphoethanolamine (n-C18:0) | cytosol | 3.1.1.5 | - | -
rxn09135_c: Phospholipase A1 (phosphatidylethanolamine, n-C18:0) (periplasm) | H+ + ocdca + 2-Acyl-sn-glycero-3-phosphoethanolamine (n-C18:0) → H2O + phosphatidylethanolamine dioctadecanoyl | cytosol | 3.1.1.32 | - | -
rxn08850_c: Lysophospholipase L2 (2-acylglycerophosphoglycerol, n-C18:0) | H+ + ocdca + Glycerophosphoglycerol → H2O + 2-Acyl-sn-glycero-3-phosphoglycerol octadecanoyl | cytosol | 3.1.1.5 | - | -
rxn09142_c: Phospholipase A1 (phosphatidylglycerol, n-C18:0) (periplasm) | H+ + ocdca + 2-Acyl-sn-glycero-3-phosphoglycerol octadecanoyl → H2O + Phosphatidylglycerol dioctadecanoyl | cytosol | 3.1.1.32 | - | -
rxn10336_c: stearoyl-cardiolipin synthase | 2 Phosphatidylglycerol dioctadecanoyl → Glycerol + Stearoylcardiolipin (B. subtilis) | cytosol | - | - | -
rxn00137_c: Adenosine 3',5'-bisphosphate 3'-phosphohydrolase | H2O + Adenosine 3-5-bisphosphate → Phosphate + AMP | cytosol | 3.1.3.7 | - | -
rxn10197_c: TECA4S | H2O + 30 UDP-glucose + 30 UDP-N-acetyl-D-galactosamine → 30 UDP + 30 H+ + 30 UMP + tcam | cytosol | - | - | -
rxn11944_c: Methyltransferase | S-Adenosyl-L-methionine + Tetrahydropteroyltri-L-glutamate → S-Adenosyl-homocysteine + H+ + 5-Methyltetrahydropteroyltri-L-glutamate | cytosol | 2.1.1.- | 1590_._467_._peg_._1152 or 1590_._467_._peg_._1544 | -
rxn06372_c: S-Adenosyl-L-methionine:unsaturated-phospholipid methyltransferase (methenylating) | S-Adenosyl-L-methionine + Phospholipid olefinic fatty acid ⇌ S-Adenosyl-homocysteine + H+ + Phospholipid methylene fatty acid | cytosol | 2.1.1.16 | 1590_._467_._peg_._2970 | -
rxn13661_c: S-adenosylmethione:2-demthylmenaquinone methyltransferase (menaquinone 7) | S-Adenosyl-homocysteine + H+ + Menaquinone 7 → S-Adenosyl-L-methionine + 2dmmq7 | cytosol | - | - | -
rxn05267_c: 1,4-dihydroxy-2-naphthoate octaprenyltransferase | NADH + CO2 + PPi + H+ + 2dmmq7 → NAD + 1-4-Dihydroxy-2-naphthoate + all-trans-Heptaprenyl diphosphate | cytosol | - | - | -
rxn12158_c: ADP:alpha-D-aldose-1-phosphate adenylyltransferase | ADP + Glucose-1-phosphate ⇌ Phosphate + ADPglucose | cytosol | 2.7.7.36 | 1590_._467_._peg_._1154 | -
rxn08615_c: glycogen synthase (ADPGlc) | ADPglucose + glycogen(n-1) ⇌ ADP + Glycogen | cytosol | 2.4.1.21 | 1590_._467_._peg_._22 | -
rxn05740_c: 1,4-alpha-glucan-branching enzyme | Phosphate + Glycogen ⇌ Glucose-1-phosphate + glycogen(n-1) | cytosol | - | 1590_._467_._peg_._23 | -
rxn06672_c: biotin-carboxyl-carrier-protein:carbon-dioxide ligase (ADP-forming) | ATP + H2CO3 + Holo-[carboxylase] ⇌ ADP + Phosphate + H+ + Carboxybiotin-carboxyl-carrier protein | cytosol | 6.3.4.14 | (1590_._467_._peg_._1389 or 1590_._467_._peg_._508) and (1590_._467_._peg_._299 or 1590_._467_._peg_._692) | -
rxn06673_c: Acetyl-CoA:carbon-dioxide ligase (ADP-forming) | Acetyl-CoA + Carboxybiotin-carboxyl-carrier protein → Malonyl-CoA + Holo-[carboxylase] | cytosol | 6.4.1.2 | (1590_._467_._peg_._1390 or 1590_._467_._peg_._509) and (1590_._467_._peg_._1391 or 1590_._467_._peg_._510) | -